One subsystem of KBase model GCF_000012825.1, a genome-scale metabolic model of Phocaeicola vulgatus ATCC 8482: 3 reactions and 6 genes.
The model file names no subsystems; reactions are grouped by the subsystem or pathway that their identifiers have in BiGG, VMH, KEGG or MetaCyc, so a group may be only a fragment of its pathway.

- H2O + H+ + 2-Phenylacetamide <-> NH3 + PACT in the cytosol. 2-phenylacetamide amidohydrolase (EC 3.5.1.4), encoded by BVU_RS11435 and BVU_RS16225.
- Pyruvate + Acetaldehyde <-> 4-Hydroxy-2-oxovalerate in the cytosol. 4-hydroxy-2-oxopentanoate pyruvate-lyase (acetaldehyde-forming) (EC 4.1.3.39), encoded by BVU_RS20230 and BVU_RS13385.
- 2-Oxoglutarate + L-Phenylalanine <-> L-Glutamate + Phenylpyruvate in the cytosol. L-Phenylalanine:2-oxoglutarate aminotransferase (EC 2.6.1.1, 2.6.1.5, 2.6.1.57), encoded by BVU_RS10440 or hisC [BVU_RS11890].

Subsystem: Phenylalanine metabolism